pentose phosphate pathway (non-oxidative branch) in an organism or community that the file does not name
Subsystem of GCA_003697165.2 (dienerlab/2026_strain_course), a genome-scale metabolic model of an organism or community that the file does not name. It holds 13 reactions and 8 genes.

1. D-ribose-5-phosphate aldose-ketose-isomerase (rxn00777_c0), EC 5.3.1.6
   ribose-5-phosphate <-> D-Ribulose5-phosphate  (cytosol)
   Genes: CP033092_2_4168 or CP033092_2_885

2. D-Ribulose-5-phosphate 3-epimerase (rxn01116_c0), EC 5.1.3.1
   D-Ribulose5-phosphate <-> D-Xylulose5-phosphate  (cytosol)
   Genes: CP033092_2_341

3. D-Fructose 6-phosphate:D-glyceraldehyde-3-phosphate glycolaldehyde transferase (rxn00785_c0), EC 2.2.1.1
   D-fructose-6-phosphate + Glyceraldehyde3-phosphate <-> D-Xylulose5-phosphate + D-Erythrose4-phosphate  (cytosol)
   Genes: CP033092_2_1349 or CP033092_2_4467 or CP033092_2_862

4. Sedoheptulose-7-phosphate:D-glyceraldehyde-3-phosphate glycolaldehyde transferase (rxn01200_c0), EC 2.2.1.1
   Glyceraldehyde3-phosphate + Sedoheptulose7-phosphate <-> ribose-5-phosphate + D-Xylulose5-phosphate  (cytosol)
   Genes: CP033092_2_1349 or CP033092_2_4467 or CP033092_2_862

5. sedoheptulose-7-phosphate:D-glyceraldehyde-3-phosphate glycolaldehydetransferase (rxn04443_c0), EC 2.2.1.1
   ribose-5-phosphate + Aminofructose 6-phosphate <-> Sedoheptulose7-phosphate + Iminoerythrose 4-phosphate  (cytosol)
   Genes: CP033092_2_1349 or CP033092_2_4467 or CP033092_2_862

6. sedoheptulose-7-phosphate:D-glyceraldehyde-3-phosphate glyceronetransferase (rxn01333_c0), EC 2.2.1.2
   Glyceraldehyde3-phosphate + Sedoheptulose7-phosphate <-> D-fructose-6-phosphate + D-Erythrose4-phosphate  (cytosol)
   Genes: CP033092_2_1350 or CP033092_2_3761

7. beta-D-Fructose 6-phosphate:D-glyceraldehyde-3-phosphate glycolaldehyde transferase (rxn15271_c0), EC 2.2.1.1
   Glyceraldehyde3-phosphate + 6-O-phosphonato-beta-D-fructofuranose <-> D-Xylulose5-phosphate + D-Erythrose4-phosphate  (cytosol)
   Genes: CP033092_2_1349 or CP033092_2_4467 or CP033092_2_862

8. D-xylulose-5-phosphate:thiamin diphosphate glycolaldehydetransferase (rxn04676_c0), EC 2.2.1.1
   TPP + D-Xylulose5-phosphate <-> Glyceraldehyde3-phosphate + 2-(1,2-Dihydroxyethyl)-TPP  (cytosol)
   Genes: CP033092_2_1349 or CP033092_2_4467 or CP033092_2_862

9. Sedoheptulose-7-phosphate:D-glyceraldehyde-3-phosphate glycolaldehyde transferase (rxn15228_c0), EC 2.2.1.1
   Glyceraldehyde3-phosphate + Sedoheptulose7-phosphate <-> D-Xylulose5-phosphate + alpha-D-Ribose 5-phosphate  (cytosol)
   Genes: CP033092_2_1349 or CP033092_2_4467 or CP033092_2_862

10. D-ribose-5-phosphate aldose-ketose-isomerase (rxn15114_c0), EC 5.3.1.6
   alpha-D-Ribose 5-phosphate <-> D-Ribulose5-phosphate  (cytosol)
   Genes: CP033092_2_4168 or CP033092_2_885

11. sedoheptulose-7-phosphate:D-glyceraldehyde-3-phosphate glycolaldehydetransferase (rxn15630_c0), EC 2.2.1.1
   Aminofructose 6-phosphate + alpha-D-Ribose 5-phosphate <-> Sedoheptulose7-phosphate + Iminoerythrose 4-phosphate  (cytosol)
   Genes: CP033092_2_1349 or CP033092_2_4467 or CP033092_2_862

12. D-Sedoheptulose-7-phosphate:thiamin diphosphate glycolaldehydetransferase (rxn04678_c0), EC 2.2.1.1
   TPP + Sedoheptulose7-phosphate <-> ribose-5-phosphate + 2-(1,2-Dihydroxyethyl)-TPP  (cytosol)
   Genes: CP033092_2_1349 or CP033092_2_4467 or CP033092_2_862

13. D-Sedoheptulose-7-phosphate:thiamin diphosphate glycolaldehydetransferase (rxn15640_c0), EC 2.2.1.1
   TPP + Sedoheptulose7-phosphate <-> 2-(1,2-Dihydroxyethyl)-TPP + alpha-D-Ribose 5-phosphate  (cytosol)
   Genes: CP033092_2_1349 or CP033092_2_4467 or CP033092_2_862